Pathway: Biosynthesis of secondary metabolites - Streptococcus mitis (part 2 of 2)
KEGG pathway smb01110
Organism: Streptococcus mitis (Prokaryotes > Bacteria > Bacilli > Streptococcus)
The steps and any description are KEGG's general ones. This genome's genes are matched to them by orthology.

## Further reactions
- L-Serine <=> Pyruvate. L-Serine <=> Pyruvate + Ammonia (R00220, EC 4.3.1.17, 4.3.1.19). Catalysed by L-serine dehydratase: sdaB (smi_1979), sdaA (smi_1980); threonine dehydratase: ilvA (smi_1822).
- L-Serine <=> O-Phospho-L-serine. O-Phospho-L-serine + H2O <=> L-Serine + Orthophosphate (R00582, EC 3.1.3.3). Catalysed by phosphoserine phosphatase: serB (smi_1162).
- L-Cystathionine <=> L-Homocysteine. L-Cystathionine + H2O <=> L-Homocysteine + Ammonia + Pyruvate (R01286, EC 4.4.1.13). Catalysed by cysteine-S-conjugate beta-lyase: smi_1507.
- 2-(2'-Methylthio)ethylmalic acid <=> 3-(2'-Methylthio)ethylmalic acid (R08620, EC 4.2.1.170). Catalysed by 3-isopropylmalate/(R)-2-methylmalate dehydratase large subunit: leuC.
- 2-Oxo-5-methylthiopentanoic acid <=> Homomethionine. 2-Oxo-5-methylthiopentanoic acid + L-Amino acid <=> Homomethionine + 2-Oxo acid (R08622, EC 2.6.1.-). Catalysed by branched-chain amino acid aminotransferase: ilvE.
- L-Homocysteine <=> L-Methionine. 5-Methyltetrahydropteroyltri-L-glutamate + L-Homocysteine <=> Tetrahydropteroyltri-L-glutamate + L-Methionine (R04405, EC 2.1.1.14). Catalysed by 5-methyltetrahydropteroyltriglutamate--homocysteine methyltransferase: smi_1600.
- D-Glycerate <=> 2-Phospho-D-glycerate. D-Glycerate + ATP <=> 2-Phospho-D-glycerate + ADP (R08572, EC 2.7.1.165). Catalysed by glycerate 2-kinase: glxK (smi_1161).
- 2-Phospho-D-glycerate <=> Phosphoenolpyruvate. 2-Phospho-D-glycerate <=> Phosphoenolpyruvate + H2O (R00658, EC 4.2.1.11). Catalysed by enolase 1/2/3: eno (smi_1159).
- 2-Phospho-D-glycerate <=> 3-Phospho-D-glycerate (R01518, EC 5.4.2.11). Catalysed by 2,3-bisphosphoglycerate-dependent phosphoglycerate mutase: smi_0629, phosphoglycerate (smi_0700).
- Ammonia <=> L-Glutamine. L-Glutamine + H2O <=> L-Glutamate + Ammonia (R00256, EC 6.3.5.5). Catalysed by carbamoyl-phosphate synthase large subunit: carB; carbamoyl-phosphate synthase small subunit: carA.
- L-Proline <=> (S)-1-Pyrroline-5-carboxylate. L-Proline + NAD+ <=> (S)-1-Pyrroline-5-carboxylate + NADH + H+ (R01248, EC 1.5.1.2). Catalysed by pyrroline-5-carboxylate reductase: proC (smi_0937).
- L-Proline <=> (S)-1-Pyrroline-5-carboxylate. L-Proline + NADP+ <=> (S)-1-Pyrroline-5-carboxylate + NADPH + H+ (R01251, EC 1.5.1.2). Catalysed by pyrroline-5-carboxylate reductase: proC.
- ATP + Glycerol <=> ADP + sn-Glycerol 3-phosphate (R00847, EC 2.7.1.30). Catalysed by glycerol kinase: glpK (smi_2035).
- Phosphatidate <=> CDP-diacylglycerol. CTP + Phosphatidate <=> Diphosphate + CDP-diacylglycerol (R01799, EC 2.7.7.41). Catalysed by phosphatidate cytidylyltransferase: cdsA (smi_1854).
- Phosphatidate <=> 1-Acyl-sn-glycerol 3-phosphate. Phosphatidate + CoA <=> 1-Acyl-sn-glycerol 3-phosphate + Acyl-CoA (R02241, EC 2.3.1.51). Catalysed by 1-acyl-sn-glycerol-3-phosphate acyltransferase: smi_0661.
- ADP <=> ATP. ATP + NDP <=> ADP + Nucleoside triphosphate (R00331, EC 2.7.4.6). Catalysed by nucleoside-diphosphate kinase: ndk (smi_1845).
- L-Glutamate 5-semialdehyde <=> L-Glutamyl 5-phosphate. L-Glutamate 5-semialdehyde + Orthophosphate + NADP+ <=> L-Glutamyl 5-phosphate + NADPH + H+ (R03313, EC 1.2.1.41). Catalysed by glutamate-5-semialdehyde dehydrogenase: proA (smi_0936).
- sn-Glycerol 3-phosphate <=> Glycerone phosphate. sn-Glycerol 3-phosphate + NAD+ <=> Glycerone phosphate + NADH + H+ (R00842, EC 1.1.1.94). Catalysed by glycerol-3-phosphate dehydrogenase (NAD(P)+): gpdA (smi_0148).
- sn-Glycerol 3-phosphate <=> Glycerone phosphate. sn-Glycerol 3-phosphate + NADP+ <=> Glycerone phosphate + NADPH + H+ (R00844, EC 1.1.1.94). Catalysed by glycerol-3-phosphate dehydrogenase (NAD(P)+): gpdA.
- sn-Glycerol 3-phosphate <=> Glycerone phosphate. sn-Glycerol 3-phosphate + Oxygen <=> Glycerone phosphate + Hydrogen peroxide (R00846, EC 1.1.3.21). Catalysed by alpha-glycerophosphate oxidase: glpD (smi_2034).
- sn-Glycerol 3-phosphate <=> 1-Acyl-sn-glycerol 3-phosphate. Acyl phosphate + sn-Glycerol 3-phosphate <=> 1-Acyl-sn-glycerol 3-phosphate + Orthophosphate (R12241, EC 2.3.1.275). Catalysed by acyl phosphate:glycerol-3-phosphate acyltransferase: smi_0896.
- D-Ribulose 5-phosphate <=> D-Xylulose 5-phosphate (R01529, EC 5.1.3.1). Catalysed by ribulose-phosphate 3-epimerase: rpe (smi_0297).
- D-Fructose 6-phosphate <=> D-Fructose 1,6-bisphosphate. ATP + D-Fructose 6-phosphate <=> ADP + D-Fructose 1,6-bisphosphate (R00756, EC 2.7.1.11). Catalysed by 6-phosphofructokinase 1: pfkA (smi_1004).
- D-Fructose 1,6-bisphosphate <=> Glycerone phosphate + D-Glyceraldehyde 3-phosphate (R01068, EC 4.1.2.13). Catalysed by fructose-bisphosphate aldolase, class II: smi_0695.
- D-Glyceraldehyde 3-phosphate <=> Glycerone phosphate (R01015, EC 5.3.1.1). Catalysed by triosephosphate isomerase (TIM): smi_1564.
- D-Glyceraldehyde 3-phosphate <=> 3-Phospho-D-glyceroyl phosphate. D-Glyceraldehyde 3-phosphate + Orthophosphate + NAD+ <=> 3-Phospho-D-glyceroyl phosphate + NADH + H+ (R01061, EC 1.2.1.12). Catalysed by glyceraldehyde 3-phosphate dehydrogenase (phosphorylating): gapA (smi_0232).
- D-Glyceraldehyde 3-phosphate + D-Fructose 6-phosphate <=> D-Erythrose 4-phosphate + D-Xylulose 5-phosphate. D-Fructose 6-phosphate + D-Glyceraldehyde 3-phosphate <=> D-Erythrose 4-phosphate + D-Xylulose 5-phosphate (R01067, EC 2.2.1.1). Catalysed by transketolase: tktN (smi_0111), tktC (smi_0112), tktA (smi_0227).
- D-Glyceraldehyde 3-phosphate + Sedoheptulose 7-phosphate <=> D-Xylulose 5-phosphate + D-Ribose 5-phosphate. Sedoheptulose 7-phosphate + D-Glyceraldehyde 3-phosphate <=> D-Ribose 5-phosphate + D-Xylulose 5-phosphate (R01641, EC 2.2.1.1). Catalysed by transketolase: tktN, tktC, tktA.
- D-Ribose 5-phosphate <=> 5-Phospho-alpha-D-ribose 1-diphosphate. ATP + D-Ribose 5-phosphate <=> AMP + 5-Phospho-alpha-D-ribose 1-diphosphate (R01049, EC 2.7.6.1). Catalysed by ribose-phosphate pyrophosphokinase: prsA (smi_0033), prs (smi_1184).
- D-Ribose 5-phosphate <=> D-Ribulose 5-phosphate (R01056, EC 5.3.1.6). Catalysed by ribose 5-phosphate isomerase A: rpiA (smi_0873).
- Deacetylcephalosporin C <=> Cephalosporin C. Cephalosporin C + H2O <=> Deacetylcephalosporin C + Acetate (R03062, EC 3.1.1.41). Catalysed by cephalosporin-C deacetylase: smi_0600.
- Indole <=> L-Tryptophan. L-Serine + Indole <=> L-Tryptophan + H2O (R00674, EC 4.2.1.20). Catalysed by tryptophan synthase alpha chain: smi_0547; tryptophan synthase beta chain: smi_0546.
- Prephenate <=> 3-(4-Hydroxyphenyl)pyruvate. Prephenate + NAD+ <=> 3-(4-Hydroxyphenyl)pyruvate + CO2 + NADH + H+ (R01728, EC 1.3.1.12). Catalysed by prephenate dehydrogenase: smi_0759.
- D-Glucose 1-phosphate <=> alpha-D-Glucose 6-phosphate (R00959, EC 5.4.2.2). Catalysed by phosphoglucomutase: pgmA (smi_1173).
- alpha-D-Glucose 6-phosphate <=> beta-D-Glucose 6-phosphate (R02739, EC 5.3.1.9). Catalysed by glucose-6-phosphate isomerase: gpi (smi_0157).
- beta-D-Glucose 6-phosphate <=> D-Glucono-1,5-lactone 6-phosphate. beta-D-Glucose 6-phosphate + NADP+ <=> D-Glucono-1,5-lactone 6-phosphate + NADPH + H+ (R02736, EC 1.1.1.363, 1.1.1.49). Catalysed by glucose-6-phosphate 1-dehydrogenase: zwf (smi_1205).
- D-Glucono-1,5-lactone 6-phosphate <=> 6-Phospho-D-gluconate. D-Glucono-1,5-lactone 6-phosphate + H2O <=> 6-Phospho-D-gluconate (R02035, EC 3.1.1.31). Catalysed by 6-phosphogluconolactonase: ybhE (smi_1304).
- 6-Phospho-D-gluconate <=> D-Ribulose 5-phosphate. 6-Phospho-D-gluconate + NADP+ <=> D-Ribulose 5-phosphate + CO2 + NADPH + H+ (R01528, EC 1.1.1.44). Catalysed by 6-phosphogluconate dehydrogenase: gnd (smi_1750).
- 6-Phospho-D-gluconate <=> D-Ribulose 5-phosphate. 6-Phospho-D-gluconate + NAD+ <=> D-Ribulose 5-phosphate + CO2 + NADH + H+ (R10221, EC 1.1.1.343). Catalysed by 6-phosphogluconate dehydrogenase: gnd.
- beta-D-Glucose 6-phosphate <=> D-Glucono-1,5-lactone 6-phosphate. beta-D-Glucose 6-phosphate + NAD+ <=> D-Glucono-1,5-lactone 6-phosphate + NADH + H+ (R10907, EC 1.1.1.363). Catalysed by glucose-6-phosphate 1-dehydrogenase: zwf.
- alpha-D-Glucose 6-phosphate <=> beta-D-Fructose 6-phosphate (R02740, EC 5.3.1.9). Catalysed by glucose-6-phosphate isomerase: gpi.
- alpha-D-Glucose 6-phosphate <=> D-Fructose 6-phosphate (R13199, EC 5.3.1.9). Catalysed by glucose-6-phosphate isomerase: gpi.
- D-Glucose 1-phosphate <=> D-Glucose 6-phosphate (R08639, EC 5.4.2.2). Catalysed by phosphoglucomutase: pgmA.
- D-Glucose 6-phosphate <=> D-Glucose. ATP + D-Glucose <=> ADP + D-Glucose 6-phosphate (R00299, EC 2.7.1.2). Catalysed by glucokinase: glk (smi_1478).
- D-Glucose 6-phosphate <=> D-Fructose 6-phosphate (R00771, EC 5.3.1.9). Catalysed by glucose-6-phosphate isomerase: gpi.
- 1D-myo-Inositol 3-phosphate <=> myo-Inositol. 1D-myo-Inositol 3-phosphate + H2O <=> myo-Inositol + Orthophosphate (R01187, EC 3.1.3.25). Catalysed by myo-inositol-1(or 4)-monophosphatase: smi_0730.
- Starch <=> D-Glucose 1-phosphate. Starch + Orthophosphate <=> Amylose + D-Glucose 1-phosphate (R02111, EC 2.4.1.1). Catalysed by glycogen phosphorylase: malP (smi_0135); 4-alpha-glucanotransferase: malM (smi_0134); pullulanase: pulA (smi_1168).
- Starch <=> Maltose + Dextrin. Starch <=> Dextrin + Maltose (R02112, EC 3.2.1.1, 3.2.1.133). Catalysed by alpha-amylase: smi_0750; cyclomaltodextrinase / maltogenic alpha-amylase / neopullulanase: nplT (smi_1104).
- Maltodextrin <=> Maltose. Maltodextrin + H2O <=> Maltose (R11262, EC 3.2.1.1, 3.2.1.133). Catalysed by alpha-amylase: smi_0750; cyclomaltodextrinase / maltogenic alpha-amylase / neopullulanase: nplT.
- L-Homoserine <=> O-Succinyl-L-homoserine. Succinyl-CoA + L-Homoserine <=> CoA + O-Succinyl-L-homoserine (R01777, EC 2.3.1.46). Catalysed by homoserine O-succinyltransferase/O-acetyltransferase: smi_1566.
- O-Succinyl-L-homoserine <=> Succinate + L-Cystathionine. O-Succinyl-L-homoserine + L-Cysteine <=> L-Cystathionine + Succinate (R03260, EC 2.5.1.48). Catalysed by cystathionine gamma-synthase: smi_1508.
- L-Threonine <=> 2-Oxobutanoate. L-Threonine <=> 2-Oxobutanoate + Ammonia (R00996, EC 4.3.1.19). Catalysed by threonine dehydratase: ilvA.
- Fe-coproporphyrin III <=> Coproporphyrin III. Fe-coproporphyrin III + 2 H+ <=> Coproporphyrin III + Fe2+ (R11329, EC 4.99.1.9). Catalysed by protoporphyrin/coproporphyrin ferrochelatase: hemH.
- Aminofructose 6-phosphate <=> Iminoerythrose 4-phosphate. Aminofructose 6-phosphate + D-Ribose 5-phosphate <=> Iminoerythrose 4-phosphate + Sedoheptulose 7-phosphate (R06590, EC 2.2.1.1). Catalysed by transketolase: tktN, tktC, tktA.
- AMP <=> ADP. ATP + AMP <=> 2 ADP (R00127, EC 2.7.4.3). Catalysed by adenylate kinase: adk (smi_1884).
- IMP <=> 1-(5'-Phosphoribosyl)-5-formamido-4-imidazolecarboxamide. IMP + H2O <=> 1-(5'-Phosphoribosyl)-5-formamido-4-imidazolecarboxamide (R01127, EC 3.5.4.10). Catalysed by phosphoribosylaminoimidazolecarboxamide formyltransferase / IMP cyclohydrolase: purH (smi_0072).
- IMP <=> Xanthosine 5'-phosphate. IMP + NAD+ + H2O <=> Xanthosine 5'-phosphate + NADH + H+ (R01130, EC 1.1.1.205). Catalysed by IMP dehydrogenase: guaB (smi_2075).
- Xanthosine 5'-phosphate <=> Xanthine. Xanthosine 5'-phosphate + Diphosphate <=> Xanthine + 5-Phospho-alpha-D-ribose 1-diphosphate (R02142, EC 2.4.2.22, 2.4.2.8). Catalysed by hypoxanthine phosphoribosyltransferase: hgt (smi_0011); xanthine phosphoribosyltransferase: xpt (smi_0528).
- Xanthosine <=> Xanthine. Xanthosine + Orthophosphate <=> Xanthine + alpha-D-Ribose 1-phosphate (R02297, EC 2.4.2.1). Catalysed by purine-nucleoside phosphorylase: pnp (smi_0876); purine-nucleoside phosphorylase: deoD (smi_0879).
- L-Asparagine <=> L-Aspartate. ATP + L-Aspartate + Ammonia <=> AMP + Diphosphate + L-Asparagine (R00483, EC 6.3.1.1). Catalysed by aspartate--ammonia ligase: asnA (smi_0313).
- L-Asparagine <=> L-Aspartate. L-Asparagine + H2O <=> L-Aspartate + Ammonia (R00485, EC 3.5.1.1). Catalysed by L-asparaginase: ansB (smi_0285).
- (S)-Lactate <=> Pyruvate. (S)-Lactate + NAD+ <=> Pyruvate + NADH + H+ (R00703, EC 1.1.1.27). Catalysed by L-lactate dehydrogenase: ldh (smi_1006).
- Ethanol <=> Acetaldehyde. Ethanol + NAD+ <=> Acetaldehyde + NADH + H+ (R00754, EC 1.1.1.1). Catalysed by acetaldehyde dehydrogenase / alcohol dehydrogenase: adhE (smi_0231); alcohol dehydrogenase, propanol-preferring: adhP (smi_0275).
- 5-Phosphoribosylamine <=> 5-Phospho-alpha-D-ribose 1-diphosphate. 5-Phosphoribosylamine + Diphosphate + L-Glutamate <=> L-Glutamine + 5-Phospho-alpha-D-ribose 1-diphosphate + H2O (R01072, EC 2.4.2.14). Catalysed by amidophosphoribosyltransferase: purF (smi_0068).
- L-Leucine <=> 4-Methyl-2-oxopentanoate. L-Leucine + 2-Oxoglutarate <=> 4-Methyl-2-oxopentanoate + L-Glutamate (R01090, EC 2.6.1.42). Catalysed by branched-chain amino acid aminotransferase: ilvE.
- beta-D-Glucose <=> beta-D-Glucose 6-phosphate. ATP + beta-D-Glucose <=> ADP + beta-D-Glucose 6-phosphate (R01600, EC 2.7.1.2). Catalysed by glucokinase: glk.
- Apo-[acyl-carrier protein] <=> Acyl-carrier protein. CoA + Apo-[acyl-carrier protein] <=> Adenosine 3',5'-bisphosphate + Acyl-carrier protein (R01625, EC 2.7.8.7). Catalysed by holo-[acyl-carrier protein] synthase: smi_0592.
- alpha-D-Glucose <=> alpha-D-Glucose 6-phosphate. ATP + alpha-D-Glucose <=> ADP + alpha-D-Glucose 6-phosphate (R01786, EC 2.7.1.2). Catalysed by glucokinase: glk.
- N6-Acetyl-LL-2,6-diaminoheptanedioate <=> LL-2,6-Diaminoheptanedioate. N6-Acetyl-LL-2,6-diaminoheptanedioate + H2O <=> Acetate + LL-2,6-Diaminoheptanedioate (R02733, EC 3.5.1.47). Catalysed by N-acetyldiaminopimelate deacetylase: hipO (smi_0144).
- (R,R)-Butane-2,3-diol <=> (R)-Acetoin. (R,R)-Butane-2,3-diol + NAD+ <=> (R)-Acetoin + NADH + H+ (R02946, EC 1.1.1.4). Catalysed by meso-butanediol dehydrogenase / (S,S)-butanediol dehydrogenase / diacetyl reductase: smi_0567.
- (S,S)-Butane-2,3-diol <=> (S)-Acetoin. (S,S)-Butane-2,3-diol + NAD+ <=> (S)-Acetoin + NADH + H+ (R03707, EC 1.1.1.76). Catalysed by meso-butanediol dehydrogenase / (S,S)-butanediol dehydrogenase / diacetyl reductase: smi_0567.
- 5-Phosphoribosylamine <=> 5'-Phosphoribosylglycinamide. ATP + 5-Phosphoribosylamine + Glycine <=> ADP + Orthophosphate + 5'-Phosphoribosylglycinamide (R04144, EC 6.3.4.13). Catalysed by phosphoribosylamine---glycine ligase: purD (smi_0073).
- 5'-Phosphoribosylglycinamide <=> 5'-Phosphoribosyl-N-formylglycinamide. 10-Formyltetrahydrofolate + 5'-Phosphoribosylglycinamide <=> Tetrahydrofolate + 5'-Phosphoribosyl-N-formylglycinamide (R04325, EC 2.1.2.2). Catalysed by phosphoribosylglycinamide formyltransferase 1: purN (smi_0070).
- 5'-Phosphoribosyl-N-formylglycinamide <=> 2-(Formamido)-N1-(5'-phosphoribosyl)acetamidine. ATP + 5'-Phosphoribosyl-N-formylglycinamide + L-Glutamine + H2O <=> ADP + Orthophosphate + 2-(Formamido)-N1-(5'-phosphoribosyl)acetamidine + L-Glutamate (R04463, EC 6.3.5.3). Catalysed by phosphoribosylformylglycinamidine synthase: purL (smi_0067).
- 2-(Formamido)-N1-(5'-phosphoribosyl)acetamidine <=> Aminoimidazole ribotide. ATP + 2-(Formamido)-N1-(5'-phosphoribosyl)acetamidine <=> ADP + Orthophosphate + Aminoimidazole ribotide (R04208, EC 6.3.3.1). Catalysed by phosphoribosylformylglycinamidine cyclo-ligase: purM (smi_0069).
- Aminoimidazole ribotide <=> 5-Carboxyamino-1-(5-phospho-D-ribosyl)imidazole. ATP + Aminoimidazole ribotide + HCO3- <=> ADP + Orthophosphate + 5-Carboxyamino-1-(5-phospho-D-ribosyl)imidazole (R07404, EC 6.3.4.18). Catalysed by 5-(carboxyamino)imidazole ribonucleotide synthase: purK (smi_0075).
- 5-Carboxyamino-1-(5-phospho-D-ribosyl)imidazole <=> 1-(5-Phospho-D-ribosyl)-5-amino-4-imidazolecarboxylate (R07405, EC 5.4.99.18). Catalysed by 5-(carboxyamino)imidazole ribonucleotide mutase: purE (smi_0074).
- 1-(5-Phospho-D-ribosyl)-5-amino-4-imidazolecarboxylate <=> 1-(5'-Phosphoribosyl)-5-amino-4-(N-succinocarboxamide)-imidazole. ATP + 1-(5-Phospho-D-ribosyl)-5-amino-4-imidazolecarboxylate + L-Aspartate <=> ADP + Orthophosphate + 1-(5'-Phosphoribosyl)-5-amino-4-(N-succinocarboxamide)-imidazole (R04591, EC 6.3.2.6). Catalysed by phosphoribosylaminoimidazole-succinocarboxamide synthase: purC (smi_0066).
- 1-(5'-Phosphoribosyl)-5-amino-4-(N-succinocarboxamide)-imidazole <=> 1-(5'-Phosphoribosyl)-5-amino-4-imidazolecarboxamide. 1-(5'-Phosphoribosyl)-5-amino-4-(N-succinocarboxamide)-imidazole <=> Fumarate + 1-(5'-Phosphoribosyl)-5-amino-4-imidazolecarboxamide (R04559, EC 4.3.2.2). Catalysed by adenylosuccinate lyase: purB (smi_0076).
- 1-(5'-Phosphoribosyl)-5-amino-4-imidazolecarboxamide <=> 1-(5'-Phosphoribosyl)-5-formamido-4-imidazolecarboxamide. 10-Formyltetrahydrofolate + 1-(5'-Phosphoribosyl)-5-amino-4-imidazolecarboxamide <=> Tetrahydrofolate + 1-(5'-Phosphoribosyl)-5-formamido-4-imidazolecarboxamide (R04560, EC 2.1.2.3). Catalysed by phosphoribosylaminoimidazolecarboxamide formyltransferase / IMP cyclohydrolase: purH.
- N6-Acetyl-LL-2,6-diaminoheptanedioate <=> N-Acetyl-L-2-amino-6-oxopimelate. N6-Acetyl-LL-2,6-diaminoheptanedioate + 2-Oxoglutarate <=> N-Acetyl-L-2-amino-6-oxopimelate + L-Glutamate (R04467, EC 2.6.1.-). Catalysed by aminotransferase: aspC1 (smi_0051).
- meso-2,3-Butanediol <=> (R)-Acetoin. meso-2,3-Butanediol + NAD+ <=> (R)-Acetoin + NADH + H+ (R10505, EC 1.1.1.-). Catalysed by meso-butanediol dehydrogenase / (S,S)-butanediol dehydrogenase / diacetyl reductase: smi_0567.
- UDP-glucose <=> D-Glucose 1-phosphate. UTP + D-Glucose 1-phosphate <=> Diphosphate + UDP-glucose (R00289, EC 2.7.7.9). Catalysed by UTP--glucose-1-phosphate uridylyltransferase: galU (smi_0147).
- D-Fructose <=> D-Fructose 6-phosphate. ATP + D-Fructose <=> ADP + D-Fructose 6-phosphate (R00760, EC 2.7.1.4). Catalysed by fructokinase: smi_1614.
- Sucrose <=> D-Fructose. Sucrose + H2O <=> D-Fructose + D-Glucose (R00801, EC 3.2.1.26). Catalysed by beta-fructofuranosidase: smi_1616.
- Sinigrin-6-phosphate + H2O <=> Allyl isothiocyanate + Sulfate + D-Glucose 6-phosphate (R13792, EC 3.2.1.86). Catalysed by 6-phospho-beta-glucosidase: smi_1851.

## Other genes on the map
- plsX (smi_0053): fatty acid/phospholipid synthesis protein [K03621; EC 2.3.1.274]
- lytB (smi_0966): endo-beta-N-acetylglucosaminidase LytB [K23989; EC 3.2.1.96]

## Modules complete in this genome
- Valine/isoleucine biosynthesis, pyruvate => valine / 2-oxobutanoate => isoleucine (M00019)
- Cysteine biosynthesis, serine => cysteine (M00021)
- Tryptophan biosynthesis, chorismate => tryptophan (M00023)
- C10-C20 isoprenoid biosynthesis, bacteria (M00364)
- Threonine biosynthesis, aspartate => homoserine => threonine (M00018)
- Leucine biosynthesis, 2-oxoisovalerate => 2-oxoisocaproate (M00432)
